Cardiolipin Biosynthesis CL(i-13:0/i-12:0/i-21:0/i-22:0) (SMP0057169, PW058090)

Organism: Homo sapiens
Category: Disease

Reactions
1. NADH + Dihydroxyacetone phosphate + Hydrogen Ion => NAD + Glycerol 3-phosphate; catalyst: Glycerol-3-phosphate dehydrogenase [NAD(+)], cytoplasmic (GPD1)
2. Isotridecanoyl-CoA + Glycerol 3-phosphate => Coenzyme A + LPA(i-13:0/0:0); catalyst: Glycerol-3-phosphate acyltransferase 1, mitochondrial (GPAM)
3. LPA(i-13:0/0:0) + Isododecanoyl-CoA => Coenzyme A + PA(i-13:0/i-12:0); catalyst: 1-acyl-sn-glycerol-3-phosphate acyltransferase epsilon (AGPAT5)
4. Cytidine triphosphate + PA(i-13:0/i-12:0) => CDP-DG(i-13:0/i-12:0) + Pyrophosphate; catalyst: Phosphatidate cytidylyltransferase 2 (CDS2); EC 2.7.7.41
5. CDP-DG(i-13:0/i-12:0) + Glycerol 3-phosphate => Cytidine monophosphate + PGP(i-13:0/i-12:0); catalyst: CDP-diacylglycerol--glycerol-3-phosphate 3-phosphatidyltransferase, mitochondrial (PGS1); EC 2.7.8.5
6. Water + PGP(i-13:0/i-12:0) => PG(i-13:0/i-12:0) + Phosphate; catalyst: Phosphatidylglycerophosphatase and protein-tyrosine phosphatase 1 (PTPMT1)
7. CDP-DG(i-21:0/i-22:0) + PG(i-13:0/i-12:0) => Cytidine monophosphate + CL(i-13:0/i-12:0/i-21:0/i-22:0); catalyst: Cardiolipin synthase (CRLS1)

Linked pathways
Glycolysis via Dihydroxyacetone phosphate

Proteins
Phosphatidate cytidylyltransferase 2 (CDS2, O95674); Cardiolipin synthase (CRLS1, Q9UJA2); CDP-diacylglycerol--glycerol-3-phosphate 3-phosphatidyltransferase, mitochondrial (PGS1, Q32NB8); Glycerol-3-phosphate acyltransferase 1, mitochondrial (GPAM, Q9HCL2); Glycerol-3-phosphate dehydrogenase [NAD(+)], cytoplasmic (GPD1, P21695); Phosphatidylglycerophosphatase and protein-tyrosine phosphatase 1 (PTPMT1, Q8WUK0); 1-acyl-sn-glycerol-3-phosphate acyltransferase epsilon (AGPAT5, Q9NUQ2)

Metabolites
CDP-DG(i-13:0/i-12:0); CDP-DG(i-21:0/i-22:0); CL(i-13:0/i-12:0/i-21:0/i-22:0); Coenzyme A; Cytidine monophosphate; Cytidine triphosphate; Dihydroxyacetone phosphate; Glycerol 3-phosphate; Hydrogen Ion; Isododecanoyl-CoA; Isotridecanoyl-CoA; LPA(i-13:0/0:0); NAD; NADH; PA(i-13:0/i-12:0); PG(i-13:0/i-12:0); PGP(i-13:0/i-12:0); Phosphate; Pyrophosphate; Water

Description
Cardiolipin (CL) is an important component of the inner mitochondrial membrane where it constitutes about 20% of the total lipid composition. It is essential for the optimal function of numerous enzymes that are involved in mitochondrial energy metabolism. (Wikipedia) Cardiolipin biosynthesis occurs mainly in the mitochondria, but there also exists an alternative synthesis route for CDP-diacylglycerol that takes place in the endoplasmic reticulum. This second route may supplement this pathway. All membrane-localized enzymes are coloured dark green in the image. First, dihydroxyacetone phosphate (or glycerone phosphate) from glycolysis is used by the cytosolic enzyme glycerol-3-phosphate dehydrogenase [NAD(+)] to synthesize sn-glycerol 3-phosphate. Second, the mitochondrial outer membrane enzyme glycerol-3-phosphate acyltransferase esterifies an acyl-group to the sn-1 position of sn-glycerol 3-phosphate to form 1-acyl-sn-glycerol 3-phosphate (lysophosphatidic acid or LPA). Third, the enzyme 1-acyl-sn-glycerol-3-phosphate acyltransferase converts LPA into phosphatidic acid (PA or 1,2-diacyl-sn-glycerol 3-phosphate) by esterifying an acyl-group to the sn-2 position of the glycerol backbone. PA is then transferred to the inner mitochondrial membrane to continue cardiolipin synthesis. Fourth, magnesium-dependent phosphatidate cytidylyltransferase catalyzes the conversion of PA into CDP-diacylglycerol. Fifth, CDP-diacylglycerol--glycerol-3-phosphate 3-phosphatidyltransferase synthesizes phosphatidylglycerophosphate (PGP). Sixth, phosphatidylglycerophosphatase and protein-tyrosine phosphatase dephosphorylates PGP to form phosphatidylglycerol (PG). Last, cardiolipin synthase catalyzes the synthesis of cardiolipin by transferring a phosphatidyl group from a second CDP-diacylglycerol to PG. It requires a divalent metal cation cofactor. Newly synthesized cardiolipins undergo remodeling, a process carried out by the enzyme tafazzin. A mutated tafazzin gene disrupts this post-synthetic remodeling and causes Barth syndrome (BTHS), an X-linked human disease (PMID: 16973164). BTHS patients seem to lack acyl specificity and consequently, many potential cardiolipin species can exist (PMID: 16226238).

References
PMID 16678169, PMID 21173190, PMID 22409430, PMID 18238778, PMID 16460752, PMID 24549054, PMID 7772607, PMID 14702039, PMID 17974005